N-glycan biosynthesis in Saccharomyces cerevisiae S288C
Subsystem of Model Exported from COBRA Toolbox (hongzhonglu/yeast_GEM_multi_omics_analysis), a genome-scale metabolic model of Saccharomyces cerevisiae S288C. It holds 3 reactions and 14 genes.

1. alpha 1,2-mannosyltransferase
   beta-D-mannosyldiacetylchitobiosyldiphosphodolichol + GDP-alpha-D-mannose + H+ => alpha-D-mannosyl-beta-D-mannosyldiacetylchitobiosyldiphosphodolichol + GDP  (cytoplasm)
   Genes: KTR4 or KTR3 or KRE2 or YUR1 or KTR2 or KTR5 or KTR1 or KTR6
   Note: model.S(604,171) curated (PR #222)

2. dolichyl-phosphate D-mannosyltransferase
   dolichyl phosphate + GDP-alpha-D-mannose => dolichyl D-mannosyl phosphate + GDP + H+  (cytoplasm)
   Genes: DPM1
   Note: model.S(601,318) curated (PR #222)

3. dolichyl-phosphate-mannose--protein mannosyltransferase
   dolichyl D-mannosyl phosphate => dolichyl phosphate + mannan  (cytoplasm)
   Genes: (PMT2 and PMT1) or PMT5 or PMT4 or PMT3
   Note: model.S(602,319) curated (PR #222)